Cofactor and Prosthetic Group Biosynthesis in an organism or community that the file does not name
Subsystem of NGO_557 (aimeepotter/Gc_GENRE_2022), a genome-scale metabolic model of an organism or community that the file does not name. It holds 111 reactions and 95 genes.
The model file names no subsystems; reactions are grouped by the subsystem or pathway that their identifiers have in BiGG, VMH, KEGG or MetaCyc, so a group may be only a fragment of its pathway.

1. 4-amino-4-deoxychorismate synthase (ADCS), EC 2.6.1.85
   chorismate + L-Glutamine => 4-amino-4-deoxychorismate + L-Glutamate  (cytosol)
   Genes: NGO2112

2. 4-aminobenzoate synthase (ADCL), EC 4.1.3.38
   4-amino-4-deoxychorismate => 4-Aminobenzoate + H + Pyruvate  (cytosol)
   Genes: NGO2112

3. Dihydropteroate synthase (DHPS2), EC 2.5.1.15
   4-Aminobenzoate + 6-hydroxymethyl-dihydropterin-pyrophosphate => Dihydropteroate + Diphosphate  (cytosol)
   Genes: NGO1342

4. Dihydrofolate synthase (DHFS), EC 6.3.2.12, 6.3.2.17
   ATP + Dihydropteroate + L-Glutamate => ADP + 7-8-Dihydrofolate + H + Phosphate  (cytosol)
   Genes: NGO0266

5. Dihydrofolate reductase (DHFR), EC 1.5.1.3
   7-8-Dihydrofolate + H + Nicotinamide-adenine-dinucleotide-phosphate--reduced <=> Nicotinamide-adenine-dinucleotide-phosphate + 5-6-7-8-Tetrahydrofolate  (cytosol)
   Genes: NGO1694

6. 1-deoxy-D-xylulose 5-phosphate synthase (DXPS), EC 2.2.1.7
   Glyceraldehyde-3-phosphate + H + Pyruvate => CO2 + 1-deoxy-D-xylulose-5-phosphate  (cytosol)
   Genes: NGO0036

7. 1-deoxy-D-xylulose reductoisomerase (DXPRIi), EC 1.1.1.267
   1-deoxy-D-xylulose-5-phosphate + H + Nicotinamide-adenine-dinucleotide-phosphate--reduced => 2-C-methyl-D-erythritol-4-phosphate + Nicotinamide-adenine-dinucleotide-phosphate  (cytosol)
   Genes: NGO1799

8. 2-C-methyl-D-erythritol 4-phosphate cytidylyltransferase (MEPCT), EC 2.7.7.60
   2-C-methyl-D-erythritol-4-phosphate + CTP + H => 4-cytidine-5-diphospho-2-C-methyl-D-erythritol + Diphosphate  (cytosol)
   Genes: NGO0972

9. 4-(cytidine 5'-diphospho)-2-C-methyl-D-erythritol kinase (CDPMEK), EC 2.7.1.148
   4-cytidine-5-diphospho-2-C-methyl-D-erythritol + ATP => 2-phospho-4-cytidine-5-diphospho-2-C-methyl-D-erythritol + ADP + H  (cytosol)
   Genes: NGO0440

10. 2-C-methyl-D-erythritol 2,4-cyclodiphosphate synthase (MECDPS), EC 4.6.1.12
   2-phospho-4-cytidine-5-diphospho-2-C-methyl-D-erythritol => 2-C-methyl-D-erythritol-2-4-cyclodiphosphate + CMP  (cytosol)
   Genes: NGO0971

11. 2C-methyl-D-erythritol 2,4 cyclodiphosphate dehydratase (MECDPDH2)
   2-C-methyl-D-erythritol-2-4-cyclodiphosphate + Nicotinamide-adenine-dinucleotide--reduced => 1-hydroxy-2-methyl-2-E-butenyl-4-diphosphate + H2O + Nicotinamide-adenine-dinucleotide  (cytosol)
   Genes: NGO0594

12. 1-hydroxy-2-methyl-2-(E)-butenyl 4-diphosphate reductase (dmpp) (DMPPS), EC 1.17.1.2
   1-hydroxy-2-methyl-2-E-butenyl-4-diphosphate + H + Nicotinamide-adenine-dinucleotide--reduced => Dimethylallyl-diphosphate + H2O + Nicotinamide-adenine-dinucleotide  (cytosol)
   Genes: NGO0072

13. Dimethylallyltranstransferase (DMATT), EC 2.5.1.1
   Dimethylallyl-diphosphate + Isopentenyl-diphosphate => Geranyl-diphosphate + Diphosphate  (cytosol)
   Genes: NGO1735

14. Geranyltranstransferase (GRTT), EC 2.5.1.10
   Geranyl-diphosphate + Isopentenyl-diphosphate => Farnesyl-diphosphate + Diphosphate  (cytosol)
   Genes: NGO1735

15. Octaprenyl pyrophosphate synthase (OCTDPS), EC 2.5.1.90
   Farnesyl-diphosphate + 5 Isopentenyl-diphosphate => all-trans-Octaprenyl-diphosphate + 5 Diphosphate  (cytosol)
   Genes: NGO1675

16. Hydroxybenzoate octaprenyltransferase (HBZOPT), EC 2.5.1.39
   4-Hydroxybenzoate + all-trans-Octaprenyl-diphosphate => 3-Octaprenyl-4-hydroxybenzoate + Diphosphate  (cytosol)
   Genes: NGO0312

17. Octaprenyl-hydroxybenzoate decarboxylase (OPHBDC), EC 4.1.1.98
   3-Octaprenyl-4-hydroxybenzoate + H => 2-Octaprenylphenol + CO2  (cytosol)
   Genes: NGO2140 or NGO1345

18. 2-Octaprenylphenol hydroxylase (OPHHX)
   2-Octaprenylphenol + 0.5 O2 => 2-Octaprenyl-6-hydroxyphenol  (cytosol)
   Genes: NGO1424

19. 2-octaprenyl-6-hydroxyphenol methylase (OHPHM), EC 2.1.1.222
   2-Octaprenyl-6-hydroxyphenol + S-Adenosyl-L-methionine => 2-Octaprenyl-6-methoxyphenol + S-Adenosyl-L-homocysteine + H  (cytosol)
   Genes: NGO2074

20. 2-octaprenyl-6-methoxyphenol hydroxylase (OMPHHX)
   2-Octaprenyl-6-methoxyphenol + 0.5 O2 => 2-Octaprenyl-6-methoxy-1-4-benzoquinol  (cytosol)
   Genes: NGO1678

21. 2-Octaprenyl-6-methoxy-benzoquinol methylase (OMBZLM), EC 2.1.1.201
   2-Octaprenyl-6-methoxy-1-4-benzoquinol + S-Adenosyl-L-methionine => 2-Octaprenyl-3-methyl-6-methoxy-1-4-benzoquinol + S-Adenosyl-L-homocysteine + H  (cytosol)
   Genes: NGO0321

22. 2-Octaprenyl-3-methyl-6-methoxy-1,4-benzoquinol hydroxylase (OMMBLHX)
   2-Octaprenyl-3-methyl-6-methoxy-1-4-benzoquinol + 0.5 O2 => 2-Octaprenyl-3-methyl-5-hydroxy-6-methoxy-1-4-benzoquinol  (cytosol)
   Genes: NGO1678

23. 3-Dimethylubiquinonol 3-methyltransferase (DMQMT), EC 2.1.1.64
   2-Octaprenyl-3-methyl-5-hydroxy-6-methoxy-1-4-benzoquinol + S-Adenosyl-L-methionine => S-Adenosyl-L-homocysteine + H + Ubiquinol-8  (cytosol)
   Genes: NGO2074

24. Undecaprenyl diphosphate synthase (UDCPDPS), EC 2.5.1, 2.5.1.31, 2.5.1.
   Farnesyl-diphosphate + 8 Isopentenyl-diphosphate => 8 Diphosphate + Undecaprenyl-diphosphate  (cytosol)
   Genes: NGO1797

25. 4-amino-2-methyl-5-phosphomethylpyrimidine synthetase (AMPMS2)
   5-amino-1-5-phospho-D-ribosyl-imidazole + H2O + Nicotinamide-adenine-dinucleotide => 2 Formate + 3 H + Nicotinamide-adenine-dinucleotide--reduced + 4-Amino-2-methyl-5-phosphomethylpyrimidine  (cytosol)
   Genes: NGO2041

26. Phosphomethylpyrimidine kinase (PMPK), EC 2.7.4.7
   4-Amino-2-methyl-5-phosphomethylpyrimidine + ATP => 2-Methyl-4-amino-5-hydroxymethylpyrimidine-diphosphate + ADP  (cytosol)
   Genes: NGO1160

27. 2-Methyl-4-amino-5-hydroxymethylpyrimidine diphosphatase (2MAHMP)
   2-Methyl-4-amino-5-hydroxymethylpyrimidine-diphosphate + H2O => 4-Amino-2-methyl-5-phosphomethylpyrimidine + H + Phosphate  (cytosol)
   Genes: NGO1506

28. Thiamine-phosphate diphosphorylase (TMPPP), EC 2.5.1.3
   2-Methyl-4-amino-5-hydroxymethylpyrimidine-diphosphate + 4-Methyl-5-2-phosphoethyl-thiazole + H => Diphosphate + Thiamin-monophosphate  (cytosol)
   Genes: NGO2007

29. Thiamine-phosphate kinase (TMPK), EC 2.7.4.16
   ATP + Thiamin-monophosphate => ADP + Thiamine-diphosphate  (cytosol)
   Genes: NGO1575

30. Thiamin pyrophosphatase (TDP), EC 3.6.1, 3.6.1.-, 3.6.1.15
   H2O + Thiamine-diphosphate => H + Phosphate + Thiamin-monophosphate  (cytosol)
   Genes: NGO0221

31. Erythrose 4-phosphate dehydrogenase (E4PD), EC 1.2.1.72
   D-Erythrose-4-phosphate + H2O + Nicotinamide-adenine-dinucleotide <=> 4-Phospho-D-erythronate + 2 H + Nicotinamide-adenine-dinucleotide--reduced  (cytosol)
   Genes: Orphan

32. Erythronate 4-phosphate (4per) dehydrogenase (PERD), EC 1.1.1.290
   4-Phospho-D-erythronate + Nicotinamide-adenine-dinucleotide <=> H + Nicotinamide-adenine-dinucleotide--reduced + 2-Oxo-3-hydroxy-4-phosphobutanoate  (cytosol)
   Genes: Orphan

33. 1-hydroxy-2-methyl-2-(E)-butenyl 4-diphosphate reductase (ipdp) (IPDPS), EC 1.17.1.2
   1-hydroxy-2-methyl-2-E-butenyl-4-diphosphate + H + Nicotinamide-adenine-dinucleotide--reduced => H2O + Isopentenyl-diphosphate + Nicotinamide-adenine-dinucleotide  (cytosol)
   Genes: NGO0072

34. NAD diphosphatase (NADDP), EC 3.6.1.22, 3.6.1.9
   H2O + Nicotinamide-adenine-dinucleotide => AMP + 2 H + NMN  (cytosol)
   Genes: NGO0235

35. Nicotinamide-nucleotide adenylyltransferase (NMNAT), EC 2.7.7.1, 2.7.7.18
   ATP + H + NMN => Nicotinamide-adenine-dinucleotide + Diphosphate  (cytosol)
   Genes: NGO2080

36. NAD kinase (NADK), EC 2.7.1.23
   ATP + Nicotinamide-adenine-dinucleotide => ADP + H + Nicotinamide-adenine-dinucleotide-phosphate  (cytosol)
   Genes: NGO0390

37. Pyridoxine 5'-phosphate synthase (PDX5PS)
   1-deoxy-D-xylulose-5-phosphate + Nicotinamide-adenine-dinucleotide + O-Phospho-4-hydroxy-L-threonine => CO2 + 2 H2O + H + Nicotinamide-adenine-dinucleotide--reduced + Pyridoxine-5-phosphate + Phosphate  (cytosol)
   Genes: NGO1786 and NGO1508

38. FAD reductase (FADRx), EC 1.5.1.45
   Flavin-adenine-dinucleotide-oxidized + H + Nicotinamide-adenine-dinucleotide--reduced => Flavin-adenine-dinucleotide-reduced + Nicotinamide-adenine-dinucleotide  (cytosol)
   Genes: NGO0059

39. Fe(III) reduction (FE3Ri)
   Flavin-adenine-dinucleotide-reduced + 2 Fe3 <=> Flavin-adenine-dinucleotide-oxidized + 2 Fe2 + 2 H  (cytosol)
   Genes: Orphan

40. Ferrochelatase (FCLT), EC 4.99.1.1
   Fe2 + Protoporphyrin => 2 H + Protoheme  (cytosol)
   Genes: Orphan

41. Sirohydrochlorin dehydrogenase (NAD) (SHCHD2), EC 1.3.1.76
   dihydrosirohydrochlorin + Fe2 + Nicotinamide-adenine-dinucleotide => 4 H + Nicotinamide-adenine-dinucleotide--reduced + Siroheme  (cytosol)
   Genes: NGO0806

42. Flavin reductase (NAD) (FLVRx), EC 1.5.1.41
   H + Nicotinamide-adenine-dinucleotide--reduced + Riboflavin => Nicotinamide-adenine-dinucleotide + Reduced riboflavin  (cytosol)
   Genes: NGO0388

43. Pyridoxine 5'-phosphate oxidase (PDX5POi), EC 1.4.3.5
   O2 + Pyridoxine-5-phosphate => Hydrogen-peroxide + Pyridoxal-5-phosphate  (cytosol)
   Genes: NGO0658

44. O-Phospho-4-hydroxy-L-threonine:2-oxoglutarate aminotransferase (OHPBAT), EC 2.6.1.52
   L-Glutamate + 2-Oxo-3-hydroxy-4-phosphobutanoate <=> 2-Oxoglutarate + O-Phospho-4-hydroxy-L-threonine  (cytosol)
   Genes: NGO1283

45. 4-Hydroxy-L-threonine synthase (4HTHRS), EC 4.2.3, 4.2.3.1
   H2O + O-Phospho-4-hydroxy-L-threonine => 4-Hydroxy-L-threonine + Phosphate  (cytosol)
   Genes: NGO0689

46. Thiazole phosphate synthesis (THZPSN)
   ATP + L-Cysteine + 1-deoxy-D-xylulose-5-phosphate + L-Tyrosine => 4-Hydroxy-benzyl-alcohol + 4-Methyl-5-2-phosphoethyl-thiazole + L-Alanine + AMP + CO2 + H2O + H + Diphosphate  (cytosol)
   Genes: NGO2019 and NGO2005 and NGO0636 and Orphan and Orphan

47. 8-amino-7-oxononanoate synthase (AOXSr), EC 2.3.1.47
   L-Alanine + H + Pimeloyl-CoA <=> 8-Amino-7-oxononanoate + CO2 + Coenzyme-A  (cytosol)
   Genes: NGO1483

48. Adenosylmethionine-8-amino-7-oxononanoate transaminase (AMAOTr), EC 2.6.1.62
   8-Amino-7-oxononanoate + S-Adenosyl-L-methionine => S-Adenosyl-4-methylthio-2-oxobutanoate + 7-8-Diaminononanoate  (cytosol)
   Genes: NGO0308

49. Dethiobiotin synthase (DBTS), EC 6.3.3.3
   ATP + CO2 + 7-8-Diaminononanoate => ADP + Dethiobiotin + 3 H + Phosphate  (cytosol)
   Genes: NGO0309

50. Biotin synthase (BTS4), EC 2.8.1.6
   S-Adenosyl-L-methionine + Dethiobiotin => Biotin + 5-Deoxyadenosine + H + L-Methionine  (cytosol)
   Genes: NGO0813 or NGO0813

51. 5'-deoxyadenosine nuclosidase (5DOAN)
   5-Deoxyadenosine + H2O => 5-deoxyribose + Adenine  (cytosol)
   Genes: NGO0345

52. Acyl-carrier protein synthase (ACPS1), EC 2.7.8.7
   Coenzyme-A + apo acyl-carrier-protein => acyl-carrier-protein + H + Adenosine-3-5-bisphosphate  (cytosol)
   Genes: NGO1507

53. Gamma-glutamylcysteine synthetase (GLUCYS), EC 6.3.2.2
   ATP + L-Cysteine + L-Glutamate => ADP + gamma-L-Glutamyl-L-cysteine + H + Phosphate  (cytosol)
   Genes: NGO0680

54. Glutathione synthetase (GTHS), EC 6.3.2.3
   ATP + gamma-L-Glutamyl-L-cysteine + Glycine => ADP + Reduced-glutathione + H + Phosphate  (cytosol)
   Genes: NGO1217

55. Formaldehyde glutathione ligase (spontaneous) (FALGTHLs), EC 4.4.1.22
   Formaldehyde + Reduced-glutathione <=> hydroxymethylglutathione  (cytosol)
   Genes: Sgene

56. Glutamyl-tRNA synthetase (GLUTRS), EC 6.1.1, 6.1.1.17, 6.1.1.24
   ATP + L-Glutamate + tRNA-Glu => AMP + L-Glutamyl-tRNA-Glu + Diphosphate  (cytosol)
   Genes: NGO1926

57. Glutamyl-tRNA reductase (GLUTRR), EC 1.2.1.70
   L-Glutamyl-tRNA-Glu + H + Nicotinamide-adenine-dinucleotide-phosphate--reduced => L-Glutamate-1-semialdehyde + Nicotinamide-adenine-dinucleotide-phosphate + tRNA-Glu  (cytosol)
   Genes: NGO1403

58. Glutamate-1-semialdehyde aminotransferase (G1SAT), EC 5.4.3.8
   L-Glutamate-1-semialdehyde <=> 5-Amino-4-oxopentanoate  (cytosol)
   Genes: NGO0040

59. Porphobilinogen synthase (PPBNGS), EC 4.2.1.24
   2 5-Amino-4-oxopentanoate => 2 H2O + H + Porphobilinogen  (cytosol)
   Genes: NGO0385

60. Hydroxymethylbilane synthase (HMBS), EC 2.5.1.61, 4.3.1.8
   H2O + 4 Porphobilinogen => Hydroxymethylbilane + 4 Ammonium  (cytosol)
   Genes: NGO0146

61. Uroporphyrinogen-III synthase (UPP3S), EC 4.2.1.75
   Hydroxymethylbilane => H2O + Uroporphyrinogen-III  (cytosol)
   Genes: NGO0359

62. Uroporphyrinogen methyltransferase (UPP3MT), EC 2.1.1.107
   2 S-Adenosyl-L-methionine + Uroporphyrinogen-III => 2 S-Adenosyl-L-homocysteine + dihydrosirohydrochlorin + H  (cytosol)
   Genes: NGO0806 and NGO0360

63. Uroporphyrinogen decarboxylase (uroporphyrinogen III) (UPPDC1), EC 4.1.1.37
   4 H + Uroporphyrinogen-III => 4 CO2 + Coproporphyrinogen-III  (cytosol)
   Genes: NGO0362

64. Oxygen Independent coproporphyrinogen-III oxidase (CPPPGO2), EC 1.3.98.3, 1.3.99.22
   2 S-Adenosyl-L-methionine + Coproporphyrinogen-III => 2 CO2 + 2 5-Deoxyadenosine + 2 L-Methionine + Protoporphyrinogen-IX  (cytosol)
   Genes: NGO0234 or NGO1580

65. Protoporphyrinogen oxidase (aerobic) (PPPGO), EC 1.3.3.4
   3 O2 + 2 Protoporphyrinogen-IX => 6 H2O + 2 Protoporphyrin  (cytosol)
   Genes: NGO1692

66. Protoporphyrinogen oxidase (anaerobic) (PPPGO3), EC 1.3.3.4
   3 Fumarate + Protoporphyrinogen-IX => Protoporphyrin + 3 Succinate  (cytosol)
   Genes: Orphan

67. Aspartate 1-decarboxylase (ASP1DC), EC 4.1.1.11, 4.1.1.15
   L-Aspartate + H => beta-Alanine + CO2  (cytosol)
   Genes: NGO0620

68. Pantothenate synthase (PANTS), EC 6.3.2.1
   beta-Alanine + ATP + R-Pantoate => AMP + H + R-Pantothenate + Diphosphate  (cytosol)
   Genes: NGO0437

69. Pantothenate kinase (PNTK), EC 2.7.1.33
   ATP + R-Pantothenate => D-4-Phosphopantothenate + ADP + H  (cytosol)
   Genes: NGO2001

70. Phosphopantothenate-cysteine ligase (PPNCL2), EC 6.3.2.5
   D-4-Phosphopantothenate + CTP + L-Cysteine => N--R-4-Phosphopantothenoyl-L-cysteine + CMP + H + Diphosphate  (cytosol)
   Genes: NGO1307

71. Phosphopantothenoylcysteine decarboxylase (PPCDC), EC 4.1.1.36
   N--R-4-Phosphopantothenoyl-L-cysteine + H => CO2 + Pantetheine-4-phosphate  (cytosol)
   Genes: NGO1307

72. Pantetheine-phosphate adenylyltransferase (PTPATi), EC 2.7.7.3
   ATP + H + Pantetheine-4-phosphate => Dephospho-CoA + Diphosphate  (cytosol)
   Genes: NGO2085

73. Dephospho-CoA kinase (DPCOAK), EC 2.7.1.24
   ATP + Dephospho-CoA => ADP + Coenzyme-A + H  (cytosol)
   Genes: NGO1671

74. L-aspartate oxidase (ASPO3)
   L-Aspartate + Ubiquinone-8 => H + Iminoaspartate + Ubiquinol-8  (cytosol)
   Genes: NGO1568

75. Quinolinate synthase (QULNS), EC 2.5.1.72
   Dihydroxyacetone-phosphate + Iminoaspartate => 2 H2O + Phosphate + Quinolinate  (cytosol)
   Genes: NGO1567

76. Nicotinate-nucleotide diphosphorylase (carboxylating) (NNDPR), EC 2.4.2.19
   H + 5-Phospho-alpha-D-ribose-1-diphosphate + Quinolinate => CO2 + Nicotinate-D-ribonucleotide + Diphosphate  (cytosol)
   Genes: NGO1565

77. L-aspartate oxidase (ASPO5), EC 1.5.99
   L-Aspartate + Fumarate => H + Iminoaspartate + Succinate  (cytosol)
   Genes: NGO1568

78. L-aspartate oxidase (ASPO6), EC 1.4.3.16
   L-Aspartate + O2 => Hydrogen-peroxide + H + Iminoaspartate  (cytosol)
   Genes: NGO1568

79. Chorismate pyruvate lyase (CHRPL), EC 4.1.3.40
   chorismate => 4-Hydroxybenzoate + Pyruvate  (cytosol)
   Genes: NGO0310

80. 3,4-Dihydroxy-2-butanone-4-phosphate synthase (DB4PS), EC 4.1.99.12
   D-Ribulose-5-phosphate => 3-4-dihydroxy-2-butanone-4-phosphate + Formate + H  (cytosol)
   Genes: NGO0704

81. Riboflavin synthase (RBFSa), EC 2.5.1.78, 2.5.1.9
   4-1-D-Ribitylamino-5-aminouracil + 3-4-dihydroxy-2-butanone-4-phosphate => 6-7-Dimethyl-8-1-D-ribityl-lumazine + 2 H2O + Phosphate  (cytosol)
   Genes: NGO0257

82. Riboflavin synthase (RBFSb), EC 2.5.1.9
   2 6-7-Dimethyl-8-1-D-ribityl-lumazine => 4-1-D-Ribitylamino-5-aminouracil + Riboflavin  (cytosol)
   Genes: NGO0755

83. Riboflavin kinase (RBFK), EC 2.7.1.26
   ATP + Riboflavin => ADP + FMN + H  (cytosol)
   Genes: NGO0068

84. FMN adenylyltransferase (FMNAT), EC 2.7.7.2
   ATP + FMN + H => Flavin-adenine-dinucleotide-oxidized + Diphosphate  (cytosol)
   Genes: NGO0068

85. Flavin reductase (FLVR), EC 1.5.1.41
   H + Nicotinamide-adenine-dinucleotide-phosphate--reduced + Riboflavin => Reduced riboflavin + Nicotinamide-adenine-dinucleotide-phosphate  (cytosol)
   Genes: NGO0388

86. GDP diphosphokinase (GDPDPK), EC 2.7.6.5
   ATP + GDP => AMP + H + Guanosine-3-5-bis-diphosphate  (cytosol)
   Genes: NGO1308

87. Guanosine-3',5'-bis(diphosphate) 3'-diphosphatase (PPGPPDP), EC 3.1.7.2
   H2O + Guanosine-3-5-bis-diphosphate => GDP + Diphosphate  (cytosol)
   Genes: NGO1308

88. GTP cyclohydrolase I (GTPCI), EC 3.5.4.16
   GTP + H2O => 2-Amino-4-hydroxy-6-erythro-1-2-3-trihydroxypropyl-dihydropteridine-triphosphate + Formate + H  (cytosol)
   Genes: NGO0387

89. Dihydroneopterin triphosphate 2'-epimerase (DHPTPE), EC 5.1.99.
   2-Amino-4-hydroxy-6-erythro-1-2-3-trihydroxypropyl-dihydropteridine-triphosphate <=> dihydromonapterin-triphosphate  (cytosol)
   Genes: NGO0857

90. Dihydroneopterin triphosphate pyrophosphatase (DNTPPA), EC 3.6.1.67
   2-Amino-4-hydroxy-6-erythro-1-2-3-trihydroxypropyl-dihydropteridine-triphosphate + H2O => Dihydroneopterin-monophosphate + H + Diphosphate  (cytosol)
   Genes: NGO0224

91. Dihydroneopterin monophosphate dephosphorylase (DNMPPA), EC 3.6.1, 3.6.1.-
   Dihydroneopterin-monophosphate + H2O => Dihydroneopterin + Phosphate  (cytosol)
   Genes: NGO1334

92. 6-carboxy-5,6,7,8-tetrahydropterin synthase (CPH4S), EC 4.1.2.50
   2-Amino-4-hydroxy-6-erythro-1-2-3-trihydroxypropyl-dihydropteridine-triphosphate + H2O => 6-carboxy-5,6,7,8-tetrahydropterin + Acetaldehyde + H + Inorganic-triphosphate  (cytosol)
   Genes: NGO0131
   Rhea http://identifiers.org/rhea/27966, http://identifiers.org/rhea/27967

93. 7-deaza-7-carboxyguanine synthase (CDGS), EC 4.3.99.3
   6-carboxy-5,6,7,8-tetrahydropterin + H => 7-deaza-7-carboxyguanine + Ammonium  (cytosol)
   Genes: NGO00720
   Rhea http://identifiers.org/rhea/27974, http://identifiers.org/rhea/27975

94. 7-cyano-7-carbaguanine synthase (CCGS), EC 6.3.4.20
   ATP + 7-deaza-7-carboxyguanine + Ammonium => ADP + H2O + H + Phosphate + 7-cyano-7-carbaguanine  (cytosol)
   Genes: NGO0129
   Rhea http://identifiers.org/rhea/27982, http://identifiers.org/rhea/27983

95. 7-cyano-7-deazaguanine reductase (CDGR), EC 1.7.1.13
   7-cyano-7-carbaguanine + 3 H + 2 Nicotinamide-adenine-dinucleotide-phosphate--reduced => 7-aminomethyl-7-deazaguanine + 2 Nicotinamide-adenine-dinucleotide-phosphate  (cytosol)
   Genes: NGO1684
   Rhea http://identifiers.org/rhea/13409, http://identifiers.org/rhea/13410

96. GTP cyclohydrolase II (25drapp) (GTPCII2), EC 3.5.4.25
   GTP + 3 H2O => 2-5-Diamino-6-ribosylamino-4-3H-pyrimidinone-5-phosphate + Formate + 2 H + Diphosphate  (cytosol)
   Genes: NGO0704 or NGO1134

97. Diaminohydroxyphosphoribosylaminopryrimidine deaminase (25drapp) (DHPPDA2), EC 3.5.4.26
   2-5-Diamino-6-ribosylamino-4-3H-pyrimidinone-5-phosphate + H2O + H => 5-Amino-6-5-phosphoribosylamino-uracil + Ammonium  (cytosol)
   Genes: NGO0089

98. 5-amino-6-(5-phosphoribosylamino)uracil reductase (APRAUR), EC 1.1.1.193
   5-Amino-6-5-phosphoribosylamino-uracil + H + Nicotinamide-adenine-dinucleotide-phosphate--reduced => 5-Amino-6-5-phosphoribitylamino-uracil + Nicotinamide-adenine-dinucleotide-phosphate  (cytosol)
   Genes: NGO0089

99. Pyrimidine phosphatase (PMDPHT), EC 3.1.3.-, 3.1.3.104
   5-Amino-6-5-phosphoribitylamino-uracil + H2O => 4-1-D-Ribitylamino-5-aminouracil + Phosphate  (cytosol)
   Genes: Orphan

100. GTP diphosphokinase (GTPDPK), EC 2.7.6.5
   ATP + GTP => AMP + Guanosine-3-diphosphate-5-triphosphate + H  (cytosol)
   Genes: NGO1382

101. Guanosine-5'-triphosphate,3'-diphosphate diphosphatase (GTPDPDP), EC 3.6.1.11, 3.6.1.40
   Guanosine-3-diphosphate-5-triphosphate + H2O => H + Phosphate + Guanosine-3-5-bis-diphosphate  (cytosol)
   Genes: NGO1041

102. Hydroxymethylpyrimidine kinase (ATP) (HMPK1), EC 2.7.1.49
   4-Amino-5-hydroxymethyl-2-methylpyrimidine + ATP => 4-Amino-2-methyl-5-phosphomethylpyrimidine + ADP + H  (cytosol)
   Genes: NGO1160

103. 6-hydroxymethyl-dihydropterin pyrophosphokinase (HPPK2), EC 2.7.6.3
   6-hydroxymethyl-dihydropterin + ATP => 6-hydroxymethyl-dihydropterin-pyrophosphate + AMP + H  (cytosol)
   Genes: NGO0323

104. 3-methyl-2-oxobutanoate hydroxymethyltransferase (MOHMT), EC 2.1.2.11
   3-Methyl-2-oxobutanoate + H2O + 5-10-Methylenetetrahydrofolate => 2-Dehydropantoate + 5-6-7-8-Tetrahydrofolate  (cytosol)
   Genes: NGO0436

105. 2-dehydropantoate 2-reductase (DPR), EC 1.1.1.169
   2-Dehydropantoate + H + Nicotinamide-adenine-dinucleotide-phosphate--reduced => Nicotinamide-adenine-dinucleotide-phosphate + R-Pantoate  (cytosol)
   Genes: Orphan

106. NAD synthase (nh3) (NADS1), EC 6.3.1.5, 6.3.5.1
   ATP + Deamino-NAD + Ammonium => AMP + H + Nicotinamide-adenine-dinucleotide + Diphosphate  (cytosol)
   Genes: NGO0654

107. Nicotinamidase (NNAM), EC 3.5.1.19
   H2O + Nicotinamide => Nicotinate + Ammonium  (cytosol)
   Genes: NGO1933

108. Nicotinic acid mononucleotide pyrophosphorylase (NAMNPP), EC 6.3.4.21
   ATP + H2O + Nicotinate + 5-Phospho-alpha-D-ribose-1-diphosphate => ADP + Nicotinate-D-ribonucleotide + Phosphate + Diphosphate + H  (cytosol)
   Genes: NGO0962

109. Pyridoxamine 5'-phosphate oxidase (PYAM5PO), EC 1.4.3.5
   H2O + O2 + Pyridoxamine-5-phosphate => Hydrogen-peroxide + Ammonium + Pyridoxal-5-phosphate  (cytosol)
   Genes: NGO0658

110. S-Formylglutathione hydralase (SFGTHi), EC 3.1.2.12
   S-Formylglutathione + H2O => Formate + Reduced-glutathione + H  (cytosol)
   Genes: NGO0600

111. Thiamine kinase (TMK), EC 2.7.1.89
   ATP + Thiamin => ADP + H + Thiamin-monophosphate  (cytosol)
   Genes: Orphan